Cardiolipin Biosynthesis CL(i-12:0/18:2(9Z,11Z)/i-19:0/21:0) (SMP0242141)

Organism: Homo sapiens
Category: Metabolite Pathway / Metabolic

Description:
Cardiolipin (CL) is an important component of the inner mitochondrial membrane where it constitutes about 20% of the total lipid composition. It is essential for the optimal function of numerous enzymes that are involved in mitochondrial energy metabolism (Wikipedia). Cardiolipin biosynthesis occurs mainly in the mitochondria, but there also exists an alternative synthesis route for CDP-diacylglycerol that takes place in the endoplasmic reticulum. This second route may supplement this pathway. All membrane-localized enzymes are coloured dark green in the image. First, dihydroxyacetone phosphate (or glycerone phosphate) from glycolysis is used by the cytosolic enzyme glycerol-3-phosphate dehydrogenase [NAD(+)] to synthesize sn-glycerol 3-phosphate. Second, the mitochondrial outer membrane enzyme glycerol-3-phosphate acyltransferase esterifies an acyl-group to the sn-1 position of sn-glycerol 3-phosphate to form 1-acyl-sn-glycerol 3-phosphate (lysophosphatidic acid or LPA). Third, the enzyme 1-acyl-sn-glycerol-3-phosphate acyltransferase converts LPA into phosphatidic acid (PA or 1,2-diacyl-sn-glycerol 3-phosphate) by esterifying an acyl-group to the sn-2 position of the glycerol backbone. PA is then transferred to the inner mitochondrial membrane to continue cardiolipin synthesis. Fourth, magnesium-dependent phosphatidate cytidylyltransferase catalyzes the conversion of PA into CDP-diacylglycerol. Fifth, CDP-diacylglycerol--glycerol-3-phosphate 3-phosphatidyltransferase synthesizes phosphatidylglycerophosphate (PGP). Sixth, phosphatidylglycerophosphatase and protein-tyrosine phosphatase dephosphorylates PGP to form phosphatidylglycerol (PG). Last, cardiolipin synthase catalyzes the synthesis of cardiolipin by transferring a phosphatidyl group from a second CDP-diacylglycerol to PG. It requires a divalent metal cation cofactor.

Proteins:
Glycerol-3-phosphate dehydrogenase [NAD(+)], cytoplasmic (GPD1, P21695); 1-Acyl-sn-glycerol-3-phosphate acyltransferase epsilon (AGPAT5, Q9NUQ2); Phosphatidate cytidylyltransferase 2 (CDS2, O95674); CDP-diacylglycerol--glycerol-3-phosphate 3-phosphatidyltransferase, mitochondrial (PGS1, Q32NB8); Phosphatidylglycerophosphatase and protein-tyrosine phosphatase 1 (PTPMT1, Q8WUK0); Cardiolipin synthase (CRLS1, Q9UJA2); Glycerol-3-phosphate acyltransferase

Genes in the diagram:
GPAM

Metabolites:
(9Z,11Z)-Octadecadienoyl-CoA; CDP-DG(i-12:0/18:2(9Z,11Z)); Coenzyme A; Cytidine monophosphate; Cytidine triphosphate; Dihydroxyacetone phosphate; Glycerol 3-phosphate; Hydrogen Ion; Isododecanoyl-CoA; LysoPA(i-12:0/0:0); NAD; NADH; PA(i-12:0/18:2(9Z,11Z)); PG(16:0/16:0); PGP(i-12:0/18:2(9Z,11Z)); Phosphate; Pyrophosphate; Water

Reactions among these elements:
1. Dihydroxyacetone phosphate + NADH => Glycerol 3-phosphate + NAD; enzyme: Glycerol-3-phosphate dehydrogenase [NAD(+)], cytoplasmic (GPD1)
2. Isododecanoyl-CoA + Glycerol 3-phosphate => Coenzyme A + LysoPA(i-12:0/0:0); enzyme: Glycerol-3-phosphate acyltransferase (GPAM)
3. LysoPA(i-12:0/0:0) + (9Z,11Z)-Octadecadienoyl-CoA => PA(i-12:0/18:2(9Z,11Z)) + Coenzyme A; enzyme: 1-Acyl-sn-glycerol-3-phosphate acyltransferase epsilon (AGPAT5)
4. Cytidine triphosphate + PA(i-12:0/18:2(9Z,11Z)) => Pyrophosphate + CDP-DG(i-12:0/18:2(9Z,11Z)); enzyme: Phosphatidate cytidylyltransferase 2 (CDS2)
5. CDP-DG(i-12:0/18:2(9Z,11Z)) + Glycerol 3-phosphate => PGP(i-12:0/18:2(9Z,11Z)) + Cytidine monophosphate; enzyme: CDP-diacylglycerol--glycerol-3-phosphate 3-phosphatidyltransferase, mitochondrial (PGS1)

References:
PMID 16678169, PMID 21173190, PMID 22409430, PMID 16460752, PMID 24549054, PMID 7772607, PMID 14702039, PMID 17974005